Microbial metabolism in diverse environments - Bosea sp. PAMC 26642 (part 2 of 3)
KEGG pathway bop01120
Organism: Bosea sp. PAMC 26642 (Prokaryotes > Bacteria > Alphaproteobacteria > Allobosea)
The steps and any description are KEGG's general ones. This genome's genes are matched to them by orthology.

Further reactions
D-Lysine <=> 6-Amino-2-oxohexanoate (R13034). Catalysed by D-lysine oxidase: AXW83_09495.
L-2-Aminoadipate 6-semialdehyde <=> L-2-Aminoadipate (R13037). Catalysed by L-aminoadipate-semialdehyde dehydrogenase: AXW83_25160.
trans-3-Hydroxycinnamate <=> trans-2,3-Dihydroxycinnamate. trans-3-Hydroxycinnamate + Oxygen + NADH + H+ <=> trans-2,3-Dihydroxycinnamate + H2O + NAD+ (R06787, EC 1.14.13.127). Catalysed by 3-(3-hydroxy-phenyl)propionate hydroxylase: AXW83_08875.
Phenylacetic acid <=> Phenylacetyl-CoA. ATP + Phenylacetic acid + CoA <=> AMP + Diphosphate + Phenylacetyl-CoA (R02539, EC 6.2.1.30). Catalysed by phenylacetate-CoA ligase: AXW83_15270.
5-Carboxy-2-pentenoyl-CoA <=> (3S)-3-Hydroxyadipyl-CoA. 5-Carboxy-2-pentenoyl-CoA + H2O <=> (3S)-3-Hydroxyadipyl-CoA (R06942, EC 4.2.1.17). Catalysed by enoyl-CoA hydratase: AXW83_20510; 3-hydroxyacyl-CoA dehydrogenase / enoyl-CoA hydratase / 3-hydroxybutyryl-CoA epimerase: AXW83_00060.
(3S)-3-Hydroxyadipyl-CoA <=> 3-Oxoadipyl-CoA. (3S)-3-Hydroxyadipyl-CoA + NAD+ <=> 3-Oxoadipyl-CoA + NADH + H+ (R06941, EC 1.1.1.157, 1.1.1.35). Catalysed by 3-hydroxybutyryl-CoA dehydrogenase: AXW83_17735; 3-hydroxyacyl-CoA dehydrogenase / enoyl-CoA hydratase / 3-hydroxybutyryl-CoA epimerase: AXW83_00060.
Acetate <=> Acetyl-CoA. ATP + Acetate + CoA <=> AMP + Diphosphate + Acetyl-CoA (R00235, EC 6.2.1.1). Catalysed by acetyl-CoA synthetase: AXW83_14080, AXW83_14200, AXW83_17305.
Formate + Tetrahydrofolate <=> 10-Formyltetrahydrofolate. Tetrahydrofolate + Formate + ATP <=> ADP + Orthophosphate + 10-Formyltetrahydrofolate (R00943, EC 6.3.4.3). Catalysed by formate--tetrahydrofolate ligase: AXW83_13705.
10-Formyltetrahydrofolate <=> 5,10-Methenyltetrahydrofolate. 5,10-Methenyltetrahydrofolate + H2O <=> 10-Formyltetrahydrofolate + H+ (R01655, EC 3.5.4.9). Catalysed by methylenetetrahydrofolate dehydrogenase (NADP+) / methenyltetrahydrofolate cyclohydrolase: AXW83_16125.
5,10-Methenyltetrahydrofolate <=> 5,10-Methylenetetrahydrofolate. 5,10-Methylenetetrahydrofolate + NADP+ <=> 5,10-Methenyltetrahydrofolate + NADPH (R01220, EC 1.5.1.5). Catalysed by methylenetetrahydrofolate dehydrogenase (NADP+) / methenyltetrahydrofolate cyclohydrolase: AXW83_16125.
5,10-Methylenetetrahydrofolate <=> 5-Methyltetrahydrofolate. 5-Methyltetrahydrofolate + NAD+ <=> 5,10-Methylenetetrahydrofolate + NADH + H+ (R07168, EC 1.5.1.54). Catalysed by methylenetetrahydrofolate reductase (NADH): AXW83_10540.
Naphthalene <=> cis-1,2-Dihydronaphthalene-1,2-diol. Naphthalene + Oxygen + NADH + H+ <=> cis-1,2-Dihydronaphthalene-1,2-diol + NAD+ (R02968, EC 1.14.12.12). Catalysed by naphthalene 1,2-dioxygenase ferredoxin reductase component: AXW83_15000.
(2R)-3-Sulfolactate <=> 3-Sulfopyruvate. (2R)-3-Sulfolactate + NAD+ <=> 3-Sulfopyruvate + NADH + H+ (R07136, EC 1.1.1.37). Catalysed by malate dehydrogenase: AXW83_16085.
D-Galactonate <=> 2-Dehydro-3-deoxy-D-galactonate. D-Galactonate <=> 2-Dehydro-3-deoxy-D-galactonate + H2O (R03033, EC 4.2.1.6). Catalysed by galactonate dehydratase: AXW83_08775, AXW83_15380.
L-Aspartate <=> 4-Phospho-L-aspartate. ATP + L-Aspartate <=> ADP + 4-Phospho-L-aspartate (R00480, EC 2.7.2.4). Catalysed by aspartate kinase: AXW83_03415.
4-Phospho-L-aspartate <=> L-Aspartate 4-semialdehyde. L-Aspartate 4-semialdehyde + Orthophosphate + NADP+ <=> 4-Phospho-L-aspartate + NADPH + H+ (R02291, EC 1.2.1.11). Catalysed by aspartate-semialdehyde dehydrogenase: AXW83_18895.
2-Hydroxycyclohexane-1-carbonyl-CoA <=> 2-Oxocyclohexane-1-carbonyl-CoA. 2-Hydroxycyclohexane-1-carbonyl-CoA + NAD+ <=> 2-Oxocyclohexane-1-carbonyl-CoA + NADH + H+ (R05582, EC 1.1.1.-). Catalysed by 2-hydroxycyclohexanecarboxyl-CoA dehydrogenase: AXW83_03005.
3-Oxopropanoate <=> Acetyl-CoA. 3-Oxopropanoate + CoA + NAD+ <=> Acetyl-CoA + CO2 + NADH + H+ (R00705, EC 1.2.1.18, 1.2.1.27). Catalysed by malonate-semialdehyde dehydrogenase (acetylating) / methylmalonate-semialdehyde dehydrogenase: AXW83_25105.
3-Oxopropanoate <=> Acetyl-CoA. 3-Oxopropanoate + CoA + NADP+ <=> Acetyl-CoA + CO2 + NADPH + H+ (R00706, EC 1.2.1.18). Catalysed by malonate-semialdehyde dehydrogenase (acetylating) / methylmalonate-semialdehyde dehydrogenase: AXW83_25105.
Oxaloacetate <=> Phosphoenolpyruvate. ATP + Oxaloacetate <=> ADP + Phosphoenolpyruvate + CO2 (R00341, EC 4.1.1.49). Catalysed by phosphoenolpyruvate carboxykinase (ATP): AXW83_20770.
N(alpha)-Acetyl-L-2,4-diaminobutyrate <=> L-2,4-Diaminobutanoate. N(alpha)-Acetyl-L-2,4-diaminobutyrate + H2O <=> L-2,4-Diaminobutanoate + Acetate (R09801, EC 3.5.1.125). Catalysed by N2-acetyl-L-2,4-diaminobutanoate deacetylase: AXW83_21155, AXW83_23735.
Thiosulfate <=> Sulfate. Thiosulfate + 5 H2O + 8 Ferricytochrome c <=> 2 Sulfate + 8 Ferrocytochrome c + 10 H+ (R10151). Catalysed by L-cysteine S-thiosulfotransferase: AXW83_23360; L-cysteine S-thiosulfotransferase: AXW83_23345; sulfur-oxidizing protein SoxY: AXW83_23350; sulfur-oxidizing protein SoxZ: AXW83_23355.
Salicylate <=> 2,5-Dihydroxybenzoate. Salicylate + NADH + Oxygen + H+ <=> 2,5-Dihydroxybenzoate + NAD+ + H2O (R07709, EC 1.14.13.172). Catalysed by naphthalene 1,2-dioxygenase ferredoxin reductase component: AXW83_15000.
Salicylate <=> 2,5-Dihydroxybenzoate. Salicylate + NADPH + Oxygen + H+ <=> 2,5-Dihydroxybenzoate + NADP+ + H2O (R07710, EC 1.14.13.172). Catalysed by naphthalene 1,2-dioxygenase ferredoxin reductase component: AXW83_15000.
Hydrogen sulfide <=> Sulfur. Hydrogen sulfide + 2 Ferricytochrome c <=> Sulfur + 2 Ferrocytochrome c + 2 H+ (R09499, EC 1.8.2.3). Catalysed by sulfide dehydrogenase [flavocytochrome c] flavoprotein chain: AXW83_23370.
Acetaldehyde <=> Acetate. Acetaldehyde + NAD+ + H2O <=> Acetate + NADH + H+ (R00710, EC 1.2.1.3). Catalysed by aldehyde dehydrogenase (NAD+): AXW83_12410.
Glycolate <=> Glyoxylate. Glycolate + NADP+ <=> Glyoxylate + NADPH + H+ (R00465, EC 1.1.1.79). Catalysed by glyoxylate/hydroxypyruvate reductase: AXW83_01555, AXW83_12345, AXW83_14790.
Glycolate <=> Glyoxylate. Glycolate + Oxygen <=> Glyoxylate + Hydrogen peroxide (R00475, EC 1.1.3.15). Catalysed by glycolate dehydrogenase FAD-linked subunit: AXW83_01125; glycolate dehydrogenase FAD-binding subunit: AXW83_01120; glycolate dehydrogenase iron-sulfur subunit: AXW83_01115.
Glycolate <=> Glyoxylate. Glycolate + Acceptor <=> Glyoxylate + Reduced acceptor (R00476, EC 1.1.99.14). Catalysed by glycolate dehydrogenase FAD-linked subunit: AXW83_01125; glycolate dehydrogenase FAD-binding subunit: AXW83_01120; glycolate dehydrogenase iron-sulfur subunit: AXW83_01115.
Glycolate <=> Glyoxylate. Glycolate + NAD+ <=> Glyoxylate + NADH + H+ (R00717, EC 1.1.1.26). Catalysed by glyoxylate reductase: AXW83_24660.
Fumarate + Acetoacetate <=> 4-Fumarylacetoacetate. Acetoacetate + Fumarate <=> 4-Fumarylacetoacetate + H2O (R01364, EC 3.7.1.2). Catalysed by fumarylacetoacetate (FAA) hydrolase: AXW83_02575.
(S)-Malate <=> Glyoxylate. (S)-Malate + CoA <=> Acetyl-CoA + H2O + Glyoxylate (R00472, EC 2.3.3.9). Catalysed by malate synthase: AXW83_13645.
Pyruvate <=> Phosphoenolpyruvate. ATP + Pyruvate <=> ADP + Phosphoenolpyruvate (R00200, EC 2.7.1.40). Catalysed by pyruvate kinase: AXW83_16780.
Phosphonoacetate <=> Acetate. Phosphonoacetate + H2O <=> Acetate + Orthophosphate (R00318, EC 3.11.1.2). Catalysed by phosphonoacetate hydrolase: AXW83_08860.
Pyruvate <=> Acetyl-CoA. Pyruvate + CoA + NAD+ <=> Acetyl-CoA + CO2 + NADH + H+ (R00209, EC 1.2.1.104). Catalysed by pyruvate dehydrogenase E1 component subunit alpha: AXW83_07565; pyruvate dehydrogenase E1 component subunit beta: AXW83_07560; pyruvate dehydrogenase E1 component: AXW83_18780; dihydrolipoyl dehydrogenase: AXW83_07545, AXW83_16120; pyruvate dehydrogenase E2 component (dihydrolipoyllysine-residue acetyltransferase): AXW83_07555.
Pyruvate + Succinate semialdehyde <=> 2,4-Dihydroxyhept-2-enedioate. Succinate semialdehyde + Pyruvate <=> 2,4-Dihydroxyhept-2-enedioate (R01647, EC 4.1.2.52). Catalysed by 4-hydroxy-2-oxoheptanedioate aldolase: AXW83_18975.
Succinate semialdehyde <=> Succinate. Succinate semialdehyde + NAD+ + H2O <=> Succinate + NADH + H+ (R00713, EC 1.2.1.16). Catalysed by succinate-semialdehyde dehydrogenase / glutarate-semialdehyde dehydrogenase: gabD, AXW83_04590, AXW83_15855, AXW83_23060.
Succinate semialdehyde <=> Succinate. Succinate semialdehyde + NADP+ + H2O <=> Succinate + NADPH + H+ (R00714, EC 1.2.1.16, 1.2.1.79). Catalysed by succinate-semialdehyde dehydrogenase / glutarate-semialdehyde dehydrogenase: gabD, AXW83_04590, AXW83_15855, AXW83_23060.
(S)-3-Hydroxybutanoyl-CoA <=> Acetoacetyl-CoA. (S)-3-Hydroxybutanoyl-CoA + NADP+ <=> Acetoacetyl-CoA + NADPH + H+ (R01976, EC 1.1.1.157). Catalysed by 3-hydroxybutyryl-CoA dehydrogenase: AXW83_17735.
3-Methyl-cis,cis-hexadienedioate <=> 3-Methylmuconolactone (R09229, EC 5.5.1.1). Catalysed by muconate cycloisomerase: AXW83_04905.
L-Glutamate <=> L-Glutamine. 2 L-Glutamate + NADP+ <=> L-Glutamine + 2-Oxoglutarate + NADPH + H+ (R00114, EC 1.4.1.13). Catalysed by glutamate synthase (NADPH) large chain: AXW83_16510; glutamate synthase (NADPH) small chain: gltD.
L-Glutamate <=> 2-Oxoglutarate. L-Glutamate + NAD+ + H2O <=> 2-Oxoglutarate + Ammonia + NADH + H+ (R00243, EC 1.4.1.2). Catalysed by glutamate dehydrogenase: AXW83_19215.
2-Oxoglutarate <=> Succinyl-CoA. 2-Oxoglutarate + CoA + NAD+ <=> Succinyl-CoA + CO2 + NADH + H+ (R08549, EC 1.2.1.105). Catalysed by 2-oxoglutarate dehydrogenase E1 component: sucA (AXW83_16100); dihydrolipoyl dehydrogenase: AXW83_07545, AXW83_16120; 2-oxoglutarate dehydrogenase E2 component (dihydrolipoamide succinyltransferase): AXW83_16105.
4-Aminobutanoate <=> Succinate semialdehyde. 4-Aminobutanoate + Pyruvate <=> Succinate semialdehyde + L-Alanine (R10178, EC 2.6.1.96). Catalysed by 4-aminobutyrate---pyruvate transaminase: AXW83_05045, AXW83_05070, AXW83_12715.
L-Glutamate <=> L-Glutamyl-tRNA(Glu). tRNA(Glu) + L-Glutamate + ATP <=> L-Glutamyl-tRNA(Glu) + Diphosphate + AMP (R05578, EC 6.1.1.17). Catalysed by glutamyl-tRNA synthetase: AXW83_02550, AXW83_07150.
(S)-4-Amino-5-oxopentanoate <=> 5-Aminolevulinate. 5-Aminolevulinate <=> (S)-4-Amino-5-oxopentanoate (R02272, EC 5.4.3.8). Catalysed by glutamate-1-semialdehyde 2,1-aminomutase: AXW83_05080.
5-Aminolevulinate <=> Porphobilinogen. 2 5-Aminolevulinate <=> Porphobilinogen + 2 H2O (R00036, EC 4.2.1.24). Catalysed by porphobilinogen synthase: AXW83_03685.
Porphobilinogen <=> Hydroxymethylbilane. 4 Porphobilinogen + H2O <=> Hydroxymethylbilane + 4 Ammonia (R00084, EC 2.5.1.61). Catalysed by hydroxymethylbilane synthase: AXW83_17335.
Uroporphyrinogen III <=> Precorrin 2. 2 S-Adenosyl-L-methionine + Uroporphyrinogen III <=> 2 S-Adenosyl-L-homocysteine + Precorrin 2 (R03194, EC 2.1.1.107). Catalysed by uroporphyrin-III C-methyltransferase / precorrin-2 dehydrogenase / sirohydrochlorin ferrochelatase: AXW83_07390.
Precorrin 2 <=> Sirohydrochlorin. Precorrin 2 + NAD+ <=> Sirohydrochlorin + NADH + H+ (R03947, EC 1.3.1.76). Catalysed by uroporphyrin-III C-methyltransferase / precorrin-2 dehydrogenase / sirohydrochlorin ferrochelatase: AXW83_07390.
3-Phospho-D-glycerate <=> 3-Phosphonooxypyruvate. 3-Phospho-D-glycerate + NAD+ <=> 3-Phosphonooxypyruvate + NADH + H+ (R01513, EC 1.1.1.95). Catalysed by D-3-phosphoglycerate dehydrogenase / 2-oxoglutarate reductase: AXW83_16225, AXW83_16385.
D-Fructose 6-phosphate <=> D-Erythrose 4-phosphate. D-Fructose 6-phosphate + Orthophosphate <=> Acetyl phosphate + D-Erythrose 4-phosphate + H2O (R00761, EC 4.1.2.22). Catalysed by xylulose-5-phosphate/fructose-6-phosphate phosphoketolase: AXW83_21180.
D-Ribose 5-phosphate <=> 5-Phospho-alpha-D-ribose 1-diphosphate. ATP + D-Ribose 5-phosphate <=> AMP + 5-Phospho-alpha-D-ribose 1-diphosphate (R01049, EC 2.7.6.1). Catalysed by ribose-phosphate pyrophosphokinase: AXW83_11580.
D-Lysine <=> 6-Amino-2-oxohexanoate. D-Lysine + 2-Oxo acid <=> 6-Amino-2-oxohexanoate + D-Amino acid (R02851, EC 2.6.1.21). Catalysed by D-alanine transaminase: AXW83_01775.
L-Serine <=> O-Acetyl-L-serine. L-Serine + Acetyl-CoA <=> O-Acetyl-L-serine + CoA (R00586, EC 2.3.1.30). Catalysed by serine O-acetyltransferase: AXW83_09165.
Hydrogen sulfide + O-Acetyl-L-serine <=> Acetate + L-Cysteine. O-Acetyl-L-serine + Hydrogen sulfide <=> L-Cysteine + Acetate (R00897, EC 2.5.1.47). Catalysed by cysteine synthase: AXW83_01160, AXW83_20195.
L-Serine <=> 5,10-Methylenetetrahydromethanopterin. L-Serine + 5,6,7,8-Tetrahydromethanopterin <=> 5,10-Methylenetetrahydromethanopterin + Glycine + H2O (R09099, EC 2.1.2.1). Catalysed by glycine hydroxymethyltransferase: glyA, AXW83_09155.
2-Phospho-D-glycerate <=> 3-Phospho-D-glycerate (R01518, EC 5.4.2.12). Catalysed by 2,3-bisphosphoglycerate-independent phosphoglycerate mutase: AXW83_13725.
alpha-D-Glucose 6-phosphate <=> beta-D-Fructose 6-phosphate (R02740, EC 5.3.1.9). Catalysed by glucose-6-phosphate isomerase: AXW83_00145.
Benzene-1,2,4-triol <=> 2-Maleylacetate. Benzene-1,2,4-triol + Oxygen <=> 2-Maleylacetate (R03891, EC 1.13.11.37). Catalysed by hydroxyquinol 1,2-dioxygenase: AXW83_24115.
Benzene-1,2,4-triol <=> 3-Hydroxy-cis,cis-muconate. Benzene-1,2,4-triol + Oxygen <=> 3-Hydroxy-cis,cis-muconate (R04061, EC 1.13.11.37). Catalysed by hydroxyquinol 1,2-dioxygenase: AXW83_24115.
3-Fumarylpyruvate <=> Fumarate + Pyruvate. 3-Fumarylpyruvate + H2O <=> Fumarate + Pyruvate (R01085, EC 3.7.1.20). Catalysed by fumarylpyruvate hydrolase: AXW83_19735.
3,4-Dihydroxybenzoate <=> 3-Carboxy-cis,cis-muconate. 3,4-Dihydroxybenzoate + Oxygen <=> 3-Carboxy-cis,cis-muconate (R01631, EC 1.13.11.3). Catalysed by protocatechuate 3,4-dioxygenase, alpha subunit: AXW83_08245; protocatechuate 3,4-dioxygenase, beta subunit: AXW83_08250.
Formate <=> CO2. Formate + NAD+ <=> H+ + CO2 + NADH (R00519, EC 1.17.1.9). Catalysed by formate dehydrogenase major subunit: AXW83_00005; formate dehydrogenase iron-sulfur subunit: AXW83_00010; formate dehydrogenase subunit gamma: AXW83_00015.
2,3-Dihydroxytoluene <=> 2-Hydroxy-6-keto-2,4-heptadienoate. 2,3-Dihydroxytoluene + Oxygen <=> 2-Hydroxy-6-keto-2,4-heptadienoate (R04089, EC 1.13.11.2). Catalysed by catechol 2,3-dioxygenase: AXW83_20205.
6-Hydroxynicotinate <=> 6-Oxo-1,4,5,6-tetrahydronicotinate. 6-Hydroxynicotinate + Reduced ferredoxin <=> 6-Oxo-1,4,5,6-tetrahydronicotinate + Oxidized ferredoxin (R03164, EC 1.3.7.1). Catalysed by 6-hydroxynicotinate reductase: AXW83_07780.
6-Oxo-1,4,5,6-tetrahydronicotinate <=> 2-Formylglutarate. 6-Oxo-1,4,5,6-tetrahydronicotinate + 2 H2O <=> 2-Formylglutarate + Ammonia (R07984, EC 3.5.2.18). Catalysed by enamidase: AXW83_07765.
S-(Hydroxymethyl)glutathione <=> S-Formylglutathione. S-(Hydroxymethyl)glutathione + NAD+ <=> S-Formylglutathione + NADH + H+ (R06983, EC 1.1.1.284). Catalysed by S-(hydroxymethyl)glutathione dehydrogenase / alcohol dehydrogenase: AXW83_13675.
S-Formylglutathione <=> Formate. S-Formylglutathione + H2O <=> Formate + Glutathione (R00527, EC 3.1.2.12). Catalysed by S-formylglutathione hydrolase: AXW83_13680.
D-Gluconic acid <=> 6-Phospho-D-gluconate. ATP + D-Gluconic acid <=> ADP + 6-Phospho-D-gluconate (R01737, EC 2.7.1.12). Catalysed by gluconokinase: AXW83_06065.
2-Dehydro-3-deoxy-D-gluconate <=> (4S)-4,6-Dihydroxy-2,5-dioxohexanoate. 2-Dehydro-3-deoxy-D-gluconate + NAD+ <=> (4S)-4,6-Dihydroxy-2,5-dioxohexanoate + NADH + H+ (R01542, EC 1.1.1.127). Catalysed by 2-dehydro-3-deoxy-D-gluconate 5-dehydrogenase: AXW83_14305.
L-Aspartate 4-semialdehyde <=> (2S,4S)-4-Hydroxy-2,3,4,5-tetrahydrodipicolinate. L-Aspartate 4-semialdehyde + Pyruvate <=> (2S,4S)-4-Hydroxy-2,3,4,5-tetrahydrodipicolinate + H2O (R10147, EC 4.3.3.7). Catalysed by 4-hydroxy-tetrahydrodipicolinate synthase: AXW83_03530, AXW83_12595, AXW83_14830, AXW83_15835, AXW83_19740, AXW83_21660, AXW83_25700.
(2S,3S)-2-Acetamido-3-hydroxy-4-aminobutyrate <=> 4-Amino-L-allothreonine. (2S,3S)-2-Acetamido-3-hydroxy-4-aminobutyrate + H2O <=> 4-Amino-L-allothreonine + Acetate (R13639, EC 3.5.1.125). Catalysed by N2-acetyl-L-2,4-diaminobutanoate deacetylase: AXW83_21155, AXW83_23735.
3-Hydroxypimeloyl-CoA <=> 3-Oxopimeloyl-CoA. 3-Hydroxypimeloyl-CoA + NAD+ <=> 3-Oxopimeloyl-CoA + NADH + H+ (R05305, EC 1.1.1.35). Catalysed by 3-hydroxyacyl-CoA dehydrogenase / enoyl-CoA hydratase / 3-hydroxybutyryl-CoA epimerase: AXW83_00060; 3-hydroxyacyl-CoA dehydrogenase: AXW83_14365, AXW83_15290.
Xanthine <=> Urate. Xanthine + NAD+ + H2O <=> Urate + NADH + H+ (R02103, EC 1.17.1.4). Catalysed by xanthine dehydrogenase YagR molybdenum-binding subunit: AXW83_18505, AXW83_24170; xanthine dehydrogenase YagS FAD-binding subunit: AXW83_18500, AXW83_24175; xanthine dehydrogenase small subunit: AXW83_01765; xanthine dehydrogenase large subunit: AXW83_01760; xanthine dehydrogenase YagT iron-sulfur-binding subunit: AXW83_18495, AXW83_24180.
5-Hydroxyisourate <=> 5-Hydroxy-2-oxo-4-ureido-2,5-dihydro-1H-imidazole-5-carboxylate. 5-Hydroxyisourate + H2O <=> 5-Hydroxy-2-oxo-4-ureido-2,5-dihydro-1H-imidazole-5-carboxylate (R06601, EC 3.5.2.17). Catalysed by 5-hydroxyisourate hydrolase: AXW83_09900.
(S)-Allantoin <=> Allantoate. (S)-Allantoin + H2O <=> Allantoate (R02425, EC 3.5.2.5). Catalysed by allantoinase: AXW83_15205; allantoinase: AXW83_09905.
Urea <=> HCO3- + Ammonia. Urea + 2 H2O <=> HCO3- + 2 Ammonia (R13420, EC 3.5.1.5). Catalysed by urease subunit alpha: ureC (AXW83_02125); urease subunit gamma/beta: AXW83_02110.
Ammonia <=> L-Glutamine. ATP + L-Glutamate + Ammonia <=> ADP + Orthophosphate + L-Glutamine (R00253, EC 6.3.1.2). Catalysed by glutamine synthetase: glnA (AXW83_07610).
Allantoate <=> (S)-Ureidoglycine. Allantoate + H2O <=> (S)-Ureidoglycine + Ammonia + CO2 (R02423, EC 3.5.3.9). Catalysed by allantoate deiminase: AXW83_20400.
(S)-Ureidoglycine <=> (S)-Ureidoglycolate. (S)-Ureidoglycine + H2O <=> (S)-Ureidoglycolate + Ammonia (R05554, EC 3.5.3.26). Catalysed by (S)-ureidoglycine aminohydrolase: AXW83_03795.
(S)-Allantoin <=> (R)(-)-Allantoin (R03925, EC 5.1.99.3). Catalysed by allantoin racemase: AXW83_17765, AXW83_21265.
Urate <=> 5-Hydroxyisourate. Urate + NADH + H+ + Oxygen <=> 5-Hydroxyisourate + NAD+ + H2O (R09514, EC 1.14.13.113). Catalysed by FAD-dependent urate hydroxylase: AXW83_05385, AXW83_17940.
Acrylic acid <=> Acrylamide. Acrylic acid + Ammonia <=> Acrylamide + H2O (R05551, EC 3.5.1.4). Catalysed by amidase: AXW83_16915, AXW83_20915.
Acrylamide <=> Acrylonitrile. Acrylamide <=> Acrylonitrile + H2O (R05379, EC 4.2.1.84). Catalysed by nitrile hydratase subunit alpha: AXW83_16920; nitrile hydratase subunit beta: AXW83_16925.
3'-Phosphoadenylyl sulfate <=> Adenylyl sulfate. 3'-Phosphoadenylyl sulfate + H2O <=> Adenylyl sulfate + Orthophosphate (R00508, EC 3.1.3.7). Catalysed by 3'(2'), 5'-bisphosphate nucleotidase: AXW83_11875.
Sulfite <=> Sulfate. Sulfite + Oxygen + H2O <=> Sulfate + Hydrogen peroxide (R00533, EC 1.8.3.1). Catalysed by sulfite oxidase: AXW83_11200.
O-Succinyl-L-homoserine + Hydrogen sulfide <=> L-Homocysteine + Succinate (R01288, EC 2.5.1.48, 2.5.1.-). Catalysed by cystathionine gamma-synthase: AXW83_04285, AXW83_17420; O-succinylhomoserine sulfhydrylase: AXW83_20295.
3-Oxoadipate <=> 2-Maleylacetate. 3-Oxoadipate + NAD+ <=> 2-Maleylacetate + NADH + H+ (R02988, EC 1.3.1.32). Catalysed by maleylacetate reductase: AXW83_15385.
3-Oxoadipate <=> 2-Maleylacetate. 3-Oxoadipate + NADP+ <=> 2-Maleylacetate + NADPH + H+ (R02989, EC 1.3.1.32). Catalysed by maleylacetate reductase: AXW83_15385.
Methanethiol <=> Dimethyl sulfide. S-Adenosyl-L-methionine + Methanethiol <=> S-Adenosyl-L-homocysteine + Dimethyl sulfide (R11546, EC 2.1.1.334). Catalysed by methanethiol S-methyltransferase: AXW83_20085.
Anthranilate <=> Anthraniloyl-CoA. ATP + Anthranilate + CoA <=> AMP + Diphosphate + Anthraniloyl-CoA (R00982, EC 6.2.1.32). Catalysed by 2-aminobenzoate-CoA ligase: AXW83_05470.
Anthraniloyl-CoA <=> 2-Amino-5-oxocyclohex-1-enecarbonyl-CoA. Anthraniloyl-CoA + Oxygen + 2 NADH + 2 H+ <=> 2-Amino-5-oxocyclohex-1-enecarbonyl-CoA + H2O + 2 NAD+ (R03998, EC 1.14.13.40). Catalysed by anthraniloyl-CoA monooxygenase: AXW83_05495.
Anthraniloyl-CoA <=> 2-Amino-5-oxocyclohex-1-enecarbonyl-CoA. Anthraniloyl-CoA + Oxygen + 2 NADPH + 2 H+ <=> 2-Amino-5-oxocyclohex-1-enecarbonyl-CoA + H2O + 2 NADP+ (R03999, EC 1.14.13.40). Catalysed by anthraniloyl-CoA monooxygenase: AXW83_05495.
Thiosulfate <=> Sulfite. Thiosulfate + Cyanide ion <=> Sulfite + Thiocyanate (R01931, EC 2.8.1.1). Catalysed by thiosulfate/3-mercaptopyruvate sulfurtransferase: AXW83_07360, sseA (AXW83_07740).
Parapyruvate <=> Pyruvate. Parapyruvate <=> 2 Pyruvate (R00008, EC 4.1.3.17). Catalysed by 4-hydroxy-4-methyl-2-oxoglutarate aldolase: AXW83_03660, AXW83_08315, AXW83_22800.
D-Glucose 1-phosphate <=> UDP-glucose. UTP + D-Glucose 1-phosphate <=> Diphosphate + UDP-glucose (R00289, EC 2.7.7.9). Catalysed by UTP--glucose-1-phosphate uridylyltransferase: AXW83_16475.
UDP-glucose <=> UDP-glucuronate. UDP-glucose + H2O + 2 NAD+ <=> UDP-glucuronate + 2 NADH + 2 H+ (R00286, EC 1.1.1.22). Catalysed by UDPglucose 6-dehydrogenase: AXW83_01345.
4-Carboxy-4-hydroxy-2-oxoadipate <=> Pyruvate + Oxaloacetate. 4-Carboxy-4-hydroxy-2-oxoadipate <=> Oxaloacetate + Pyruvate (R00350, EC 4.1.3.17). Catalysed by 4-hydroxy-4-methyl-2-oxoglutarate aldolase: AXW83_03660, AXW83_08315, AXW83_22800.
O-Phospho-L-serine <=> L-Serine. O-Phospho-L-serine + H2O <=> L-Serine + Orthophosphate (R00582, EC 3.1.3.3). Catalysed by phosphoserine phosphatase: AXW83_10115.
Ethanol <=> Acetaldehyde. Ethanol + NAD+ <=> Acetaldehyde + NADH + H+ (R00754, EC 1.1.1.1). Catalysed by S-(hydroxymethyl)glutathione dehydrogenase / alcohol dehydrogenase: AXW83_13675; alcohol dehydrogenase, propanol-preferring: AXW83_04585.
D-Fructose 1-phosphate <=> Glycerone phosphate. D-Fructose 1-phosphate <=> Glycerone phosphate + D-Glyceraldehyde (R02568, EC 4.1.2.13). Catalysed by fructose-bisphosphate aldolase, class II: AXW83_13905, AXW83_23765.
alpha-D-Glucose <=> beta-D-Glucose (R01602, EC 5.1.3.3). Catalysed by aldose 1-epimerase: AXW83_02090, AXW83_08800, AXW83_20410.
beta-D-Glucose <=> D-Glucono-1,5-lactone. beta-D-Glucose + NAD+ <=> D-Glucono-1,5-lactone + NADH + H+ (R01520, EC 1.1.1.47). Catalysed by glucose 1-dehydrogenase: AXW83_15600.
D-Glucono-1,5-lactone <=> D-Gluconic acid. D-Glucono-1,5-lactone + H2O <=> D-Gluconic acid (R01519, EC 3.1.1.17). Catalysed by gluconolactonase: AXW83_02255, AXW83_04750, AXW83_12470, AXW83_12575.
beta-D-Glucose <=> D-Glucono-1,5-lactone. beta-D-Glucose + NADP+ <=> D-Glucono-1,5-lactone + NADPH + H+ (R01521, EC 1.1.1.47). Catalysed by glucose 1-dehydrogenase: AXW83_15600.
beta-D-Glucose <=> beta-D-Glucose 6-phosphate. ATP + beta-D-Glucose <=> ADP + beta-D-Glucose 6-phosphate (R01600, EC 2.7.1.2). Catalysed by glucokinase: AXW83_11770.
alpha-D-Glucose <=> alpha-D-Glucose 6-phosphate. ATP + alpha-D-Glucose <=> ADP + alpha-D-Glucose 6-phosphate (R01786, EC 2.7.1.2). Catalysed by glucokinase: AXW83_11770.
D-Glucose 1-phosphate <=> alpha-D-Glucose 6-phosphate (R00959, EC 5.4.2.2). Catalysed by phosphoglucomutase: AXW83_20905; phosphomannomutase / phosphoglucomutase: AXW83_20310.
myo-Inositol <=> 2,4,6/3,5-Pentahydroxycyclohexanone. myo-Inositol + NAD+ <=> 2,4,6/3,5-Pentahydroxycyclohexanone + NADH + H+ (R01183, EC 1.1.1.18). Catalysed by myo-inositol 2-dehydrogenase / D-chiro-inositol 1-dehydrogenase: AXW83_25590.
2,4,6/3,5-Pentahydroxycyclohexanone <=> 3D-3,5/4-Trihydroxycyclohexane-1,2-dione. 2,4,6/3,5-Pentahydroxycyclohexanone <=> 3D-3,5/4-Trihydroxycyclohexane-1,2-dione + H2O (R02782, EC 4.2.1.44). Catalysed by inosose dehydratase: AXW83_25565.
